De Novo Triacylglycerol Biosynthesis TG(i-24:0/i-19:0/i-20:0) (SMP0043202, PW044106)

Organism: Homo sapiens
Category: Metabolic

Summary:
A triglyceride (TG, triacylglycerol, TAG, or triacylglyceride) is an ester derived from glycerol and three fatty acids. Triglycerides are the main constituents of body fat in humans and other animals, as well as vegetable fat. They are also present in the blood to enable the bidirectional transference of adipose fat and blood glucose from the liver, and are a major component of human skin oils. (Wikipedia) De novo biosynthesis of triglycerides is also known as the phosphatidic acid pathway, and it is mainly associated with the liver and adipose tissue. All membrane-localized enzymes are coloured dark green in the image. First, dihydroxyacetone phosphate (or glycerone phosphate) from glycolysis is used by the cytosolic enzyme glycerol-3-phosphate dehydrogenase [NAD(+)] to synthesize sn-glycerol 3-phosphate. Second, the mitochondrial outer membrane enzyme glycerol-3-phosphate acyltransferase esterifies an acyl-group to the sn-1 position of sn-glycerol 3-phosphate to form 1-acyl-sn-glycerol 3-phosphate (lysophosphatidic acid or LPA). The next three steps are localized to the endoplasmic reticulum membrane. The enzyme 1-acyl-sn-glycerol-3-phosphate acyltransferase converts LPA into phosphatidic acid (1,2-diacyl-sn-glycerol 3-phosphate) by esterifying an acyl-group to the sn-2 position of the glycerol backbone. Next, magnesium-dependent phosphatidate phosphatase catalyzes the conversion of phosphatidic acid into diacylglycerol. Last, the enzyme diacylglycerol O-acyltransferase synthesizes triacylglycerol from diacylglycerol and a fatty acyl-CoA.

Steps:
1. NADH + Dihydroxyacetone phosphate + Hydrogen Ion => NAD + Glycerol 3-phosphate; catalysed by Glycerol-3-phosphate dehydrogenase [NAD(+)], cytoplasmic (GPD1)
2. Isotetracosanoyl-CoA + Glycerol 3-phosphate => Coenzyme A + LPA(i-24:0/0:0); catalysed by Glycerol-3-phosphate acyltransferase 1, mitochondrial (GPAM)
3. Isononadecanoyl-CoA + LPA(i-24:0/0:0) => Coenzyme A + PA(i-24:0/i-19:0); catalysed by 1-acyl-sn-glycerol-3-phosphate acyltransferase alpha (AGPAT1)
4. PA(i-24:0/i-19:0) + Water => DG(i-24:0/i-19:0/0:0) + Phosphate; catalysed by Phosphatidate phosphatase LPIN1 (LPIN1)
5. DG(i-24:0/i-19:0/0:0) + Isoeicosanoyl-CoA => Coenzyme A + TG(i-24:0/i-19:0/i-20:0); catalysed by Diacylglycerol O-acyltransferase 1 (DGAT1)

Linked pathways:
Glycolysis via Dihydroxyacetone phosphate

Proteins:
Glycerol-3-phosphate acyltransferase 1, mitochondrial (GPAM, Q9HCL2); Glycerol-3-phosphate dehydrogenase [NAD(+)], cytoplasmic (GPD1, P21695); 1-acyl-sn-glycerol-3-phosphate acyltransferase alpha (AGPAT1, Q99943); Diacylglycerol O-acyltransferase 1 (DGAT1, O75907); Phosphatidate phosphatase LPIN1 (LPIN1, Q14693)

Metabolites:
Coenzyme A; DG(i-24:0/i-19:0/0:0); Dihydroxyacetone phosphate; Glycerol 3-phosphate; Hydrogen Ion; Isoeicosanoyl-CoA; Isononadecanoyl-CoA; Isotetracosanoyl-CoA; LPA(i-24:0/0:0); NAD; NADH; PA(i-24:0/i-19:0); Phosphate; TG(i-24:0/i-19:0/i-20:0); Water

References:
PMID 18238778, PMID 21873652, PMID 16214399, PMID 8944226, PMID 24549054, PMID 7772607, PMID 14702039, PMID 17974005